Alanine, aspartate and glutamate metabolism in Ehrlichia chaffeensis str. Arkansas
Subsystem of KBase model GCF_000013145.1, a genome-scale metabolic model of Ehrlichia chaffeensis str. Arkansas. It holds 10 reactions and 10 genes.
The model file names no subsystems; reactions are grouped by the subsystem or pathway that their identifiers have in BiGG, VMH, KEGG or MetaCyc, so a group may be only a fragment of its pathway.

- 2 H2O + NAD + 1-Pyrroline-5-carboxylate <=> NADH + L-Glutamate + H+ in the cytosol. (S)-1-pyrroline-5-carboxylate:NAD+ oxidoreductase (EC 1.5.1.12), encoded by ECH_RS02815.
- H2O + NAD + L-Glutamate <=> NADH + NH3 + 2-Oxoglutarate + H+ in the cytosol. L-Glutamate:NAD+ oxidoreductase (deaminating) (EC 1.4.1.2, 1.4.1.3, 1.4.1.4), encoded by ECH_RS03195.
- 2-Oxoglutarate + L-Aspartate <=> L-Glutamate + Oxaloacetate in the cytosol. L-Aspartate:2-oxoglutarate aminotransferase (EC 2.6.1.1), encoded by ECH_RS03045.
- ATP + NH3 + L-Glutamate => ADP + Phosphate + L-Glutamine + H+ in the cytosol. L-Glutamate:ammonia ligase (ADP-forming) (EC 6.3.1.2), encoded by ECH_RS04025 or ECH_RS00390.
- H2O + L-Glutamine => NH3 + L-Glutamate in the cytosol. L-Glutamine amidohydrolase (EC 3.5.1.2, 3.5.1.38, 6.3.5.4), encoded by ECH_RS03415.
- NADP + 2 L-Glutamate <=> NADPH + 2-Oxoglutarate + L-Glutamine + H+ in the cytosol. L-Glutamate:NADP+ oxidoreductase (transaminating) (EC 1.4.1.13), encoded by ECH_RS04050 and ECH_RS03225.
- H2O + ATP + L-Aspartate + L-Glutamine => PPi + AMP + L-Glutamate + 2 H+ + L-Asparagine in the cytosol. L-aspartate:L-glutamine amido-ligase (AMP-forming) (EC 6.3.5.4), no gene assigned.
- Pyruvate + L-Glutamate => 2-Oxoglutarate + L-Alanine in the cytosol. L-Alanine:2-oxoglutarate aminotransferase (EC 2.6.1.2), no gene assigned.
- ATP + L-Aspartate + Citrulline <=> PPi + AMP + 2 H+ + L-Argininosuccinate in the cytosol. L-Citrulline:L-aspartate ligase (AMP-forming) (EC 6.3.4.5), encoded by ECH_RS02855.
- L-Argininosuccinate <=> L-Arginine + Fumarate in the cytosol. 2-(Nomega-L-arginino)succinate arginine-lyase (fumarate-forming) (EC 4.3.2.1), encoded by ECH_RS03830.